Streptomycin biosynthesis - Halorhabdus sp. SVX81
KEGG pathway hasv00521
Organism: Halorhabdus sp. SVX81 (Prokaryotes > Archaea > Methanobacteriota > Halorhabdus)
Derived from the reference map by orthology, which does not show that the pathway is active here.
Class: Metabolism > Biosynthesis of other secondary metabolites

[Reactions]
D-Glucose 1-phosphate => dTDP-glucose. dTTP + D-Glucose 1-phosphate <=> Diphosphate + dTDP-glucose (R02328, EC 2.7.7.24). Catalysed by glucose-1-phosphate thymidylyltransferase: aglF (SVXHr_0474), rfbA (SVXHr_0561), gcd1 (SVXHr_0626), gcd1-3 (SVXHr_1866); UDP-N-acetylglucosamine diphosphorylase / glucose-1-phosphate thymidylyltransferase / UDP-N-acetylgalactosamine diphosphorylase / glucosamine-1-phosphate N-acetyltransferase / galactosamine-1-phosphate N-acetyltransferase: gcd1-2 (SVXHr_1663).
1D-myo-Inositol 3-phosphate => myo-Inositol. 1D-myo-Inositol 3-phosphate + H2O <=> myo-Inositol + Orthophosphate (R01187, EC 3.1.3.25). Catalysed by myo-inositol-1(or 4)-monophosphatase: suhB (SVXHr_0021), suhB2 (SVXHr_0285), suhB3 (SVXHr_1613).
D-Glucose => D-Glucose 6-phosphate. ATP + D-Glucose <=> ADP + D-Glucose 6-phosphate (R00299, EC 2.7.1.2). Catalysed by glucokinase: nagC (SVXHr_0155).
